One subsystem of Path2Models BMID000000141786, a genome-scale metabolic model of Streptococcus macedonicus (strain ACA-DC 198): 15 reactions and 15 genes.
The model assigns no subsystems; reactions are grouped by the KEGG pathway of their KEGG reaction, so a group may be only a fragment of its pathway. Arrows are two-way because the pipeline did not curate directions.

1. pyruvate:pyruvate acetaldehydetransferase (decarboxylating), EC 2.2.1.6, 4.1.3.18
   H(+) + 2 pyruvate ⇌ CO(2) + 2-acetyllactate  (intracellular)
   Genes: SMA_0334 or SMA_0335 or SMA_0772

2. 2,3-Dihydroxy-3-methylbutanoate:NADP+ oxidoreductase (isomerizing), EC 1.1.1.86
   H(+) + 2-acetyllactate + NADPH ⇌ NADP(+) + 2,3-dihydroxy-3-methylbutanoate  (intracellular)
   Genes: SMA_0336

3. 2,3-Dihydroxy-3-methylbutanoate hydro-lyase, EC 4.2.1.9
   2,3-dihydroxy-3-methylbutanoate ⇌ H2O + 3-methyl-2-oxobutanoate  (intracellular)
   Genes: SMA_0333 or SMA_2133

4. L-Valine:2-oxoglutarate aminotransferase, EC 2.6.1.42, 2.6.1.6
   3-methyl-2-oxobutanoate + L-glutamate ⇌ L-valine zwitterion + 2-oxoglutarate  (intracellular)
   Genes: SMA_0891 or SMA_1788

5. (R)-Pantoate:NADP+ 2-oxidoreductase, EC 1.1.1.169
   H(+) + NADPH + 2-dehydropantoate ⇌ NADP(+) + (R)-pantoate  (intracellular)
   Genes: SMA_0254

6. N-[(R)-4'-Phosphopantothenoyl]-L-cysteine carboxy-lyase, EC 4.1.1.36
   H(+) + N-[(R)-4-phosphonatopantothenoyl]-L-cysteinate ⇌ CO(2) + D-pantetheine 4'-phosphate  (intracellular)
   Genes: SMA_1038

7. ATP:pantothenate 4'-phosphotransferase, EC 2.7.1.33, 2.7.1.34
   H(+) + D-pantetheine 4'-phosphate + ADP ⇌ pantetheine + ATP  (intracellular)
   Genes: SMA_1062

8. ATP:pantetheine-4'-phosphate adenylyltransferase, EC 2.7.7.3
   H(+) + ATP + D-pantetheine 4'-phosphate ⇌ diphosphate(3-) + 3'-dephospho-CoA(2-)  (intracellular)
   Genes: SMA_0515

9. ATP:dephospho-CoA 3'-phosphotransferase, EC 2.7.1.24
   H(+) + CoA + ADP ⇌ ATP + 3'-dephospho-CoA(2-)  (intracellular)
   Genes: SMA_1607

10. Dephospho-CoA nucleotidohydrolase, EC 3.6.1.9
   H2O + 3'-dephospho-CoA(2-) ⇌ 2 H(+) + AMP + D-pantetheine 4'-phosphate  (intracellular)
   Genes: SMA_0515

11. (R)-4'-Phosphopantothenate:L-cysteine ligase, EC 6.3.2.5
   H(+) + diphosphate(3-) + AMP + N-[(R)-4-phosphonatopantothenoyl]-L-cysteinate ⇌ ATP + (R)-4'-phosphopantothenate + L-cysteine zwitterion  (intracellular)
   Genes: SMA_1037

12. (R)-4'-Phosphopantothenate:L-cysteine ligase, EC 6.3.2.5
   (R)-4'-phosphopantothenate + L-cysteine zwitterion + CTP(3-) ⇌ H(+) + diphosphate(3-) + CMP + N-[(R)-4-phosphonatopantothenoyl]-L-cysteinate  (intracellular)
   Genes: SMA_1037

13. ATP:pantothenate 4'-phosphotransferase, EC 2.7.1.33
   H(+) + N-[(R)-4-phosphonatopantothenoyl]-L-cysteinate + ADP ⇌ ATP + N-[(R)-pantothenoyl]-L-cysteinate  (intracellular)
   Genes: SMA_1062

14. ATP:pantothenate 4'-phosphotransferase, EC 2.7.1.33
   H(+) + (R)-4'-phosphopantothenate + ADP ⇌ ATP + (R)-pantothenate  (intracellular)
   Genes: SMA_1062

15. CoA:apo-[acyl-carrier-protein] pantetheinephosphotransferase, EC 2.7.8.-, 2.7.8.7
   CoA + apo-[acyl-carrier protein] ⇌ adenosine 3',5'-bisphosphate + holo-[acyl-carrier protein]  (intracellular)
   Genes: SMA_1799

Subsystem: Pantothenate and CoA biosynthesis